Porphyrin and chlorophyll metabolism in Carnobacterium maltaromaticum
Subsystem of Carnobacterium_maltaromaticum_A39_bc83_testmultiplegenomes (TheMEMOLab/SalmonMicrobialGenomeAtlas_SMGA), a genome-scale metabolic model of Carnobacterium maltaromaticum. It holds 18 reactions and 7 genes.
The model file names no subsystems; reactions are grouped by the subsystem or pathway that their identifiers have in BiGG, VMH, KEGG or MetaCyc, so a group may be only a fragment of its pathway.

1. 5 aminolevulinate hydro lyase adding 5 aminolevulinate and cyclizing porphobilinogen forming, EC 4.2.1.24
   2 5-Amino-4-oxopentanoate -> 2 H2O + H+ + Porphobilinogen  (cytosol)
   Genes: unknown gene

2. porphobilinogen 4 2 carboxyethyl 3 carboxymethylpyrrol 2 ylmethyltransferase hydrolysing, EC 2.5.1.61, 4.3.1.8
   H2O + 4 Porphobilinogen -> 4 Ammonium + Hydroxymethylbilane  (cytosol)
   Genes: unknown gene

3. Hydroxymethylbilane hydro lyasecyclizing, EC 4.2.1.75
   Hydroxymethylbilane -> H2O + Uroporphyrinogen III  (cytosol)
   Genes: unknown gene

4. S adenosyl L methionine uroporphyrin III C methyltransferase, EC 2.1.1.107
   2 S-Adenosyl-L-methionine + Uroporphyrinogen III -> H+ + 2 S-Adenosyl-L-homocysteine + Dihydrosirohydrochlorin  (cytosol)
   Genes: unknown gene

5. S Adenosyl L methionine uroporphyrin III C methyltransferase, EC 1.3.1.76
   Nicotinamide adenine dinucleotide + Dihydrosirohydrochlorin -> 2 H+ + Nicotinamide adenine dinucleotide - reduced + Sirohydrochlorin  (cytosol)
   Genes: unknown gene

6. S Adenosyl L methionine uroporphyrin III C methyltransferase, EC 4.99.1.4
   Fe2+ + Sirohydrochlorin -> 2 H+ + Siroheme  (cytosol)
   Genes: unknown gene

7. ATP cobIalamin Co beta adenosyltransferase, EC 2.5.1.17
   ATP + Cob(I)alamin -> Inorganic triphosphate + Adenosylcobalamin  (cytosol)
   Genes: Carnobacterium_maltaromaticum_A39_bc83__testmultiplegenomes.RAST.CDS.525 or Carnobacterium_maltaromaticum_A39_bc83__testmultiplegenomes.RAST.CDS.504

8. S 4 Amino 5 oxopentanoate 4 5 aminomutase, EC 5.4.3.8
   5-Amino-4-oxopentanoate <-> L-Glutamate 1-semialdehyde  (cytosol)
   Genes: Carnobacterium_maltaromaticum_A39_bc83__testmultiplegenomes.RAST.CDS.2269 or Carnobacterium_maltaromaticum_A39_bc83__testmultiplegenomes.RAST.CDS.2792

9. protoporphyrinogen IX oxygen oxidoreductase, EC 1.3.3.4
   3 O2 + 2 Protoporphyrinogen IX -> 6 H2O + 2 Protoporphyrin  (cytosol)
   Genes: Carnobacterium_maltaromaticum_A39_bc83__testmultiplegenomes.RAST.CDS.2628

10. protoheme ferro lyase protoporphyrin forming, EC 4.99.1.1
   Fe2+ + Protoporphyrin <-> 2 H+ + Protoheme  (cytosol)
   Genes: Carnobacterium_maltaromaticum_A39_bc83__testmultiplegenomes.RAST.CDS.865 or Carnobacterium_maltaromaticum_A39_bc83__testmultiplegenomes.RAST.CDS.866

11. protoporphyrinogen oxidase, EC 1.3.3.4
   3 O2 + Protoporphyrinogen IX <-> 3 Hydrogen peroxide + Protoporphyrin  (cytosol)
   Genes: Carnobacterium_maltaromaticum_A39_bc83__testmultiplegenomes.RAST.CDS.2628

12. Nicotinate nucleotide dimethylbenzimidazole phospho D ribosyltransferase, EC 2.4.2.21
   Nicotinate D-ribonucleotide + 5,6-Dimethylbenzimidazole -> H+ + Nicotinate + N1-(5-Phospho-alpha-D-ribosyl)-5,6-dimethylbenzimidazole  (cytosol)
   Genes: unknown gene

13. R04594, EC 3.1.3.73
   H2O + N1-(5-Phospho-alpha-D-ribosyl)-5,6-dimethylbenzimidazole -> Phosphate + N1-(alpha-D-ribosyl)-5,6-dimethylbenzimidazole  (cytosol)
   Genes: unknown gene

14. R05223, EC 2.7.8.26
   N1-(alpha-D-ribosyl)-5,6-dimethylbenzimidazole + Adenosine-GDP-cobinamide -> H+ + GMP + Adenosylcobalamin  (cytosol)
   Genes: unknown gene

15. ATP cobIyrinic acid a c diamide Cobeta adenosyltransferase, EC 2.5.1.17
   ATP + H+ + Cob(I)yrinate a,c diamide -> Inorganic triphosphate + Adenosyl cobyrinate diamide  (cytosol)
   Genes: Carnobacterium_maltaromaticum_A39_bc83__testmultiplegenomes.RAST.CDS.504 or Carnobacterium_maltaromaticum_A39_bc83__testmultiplegenomes.RAST.CDS.525

16. ATP cobinamide Cobeta adenosyltransferase, EC 2.5.1.17
   ATP + H+ + Cobinamide -> Inorganic triphosphate + Adenosyl cobinamide  (cytosol)
   Genes: (Carnobacterium_maltaromaticum_A39_bc83__testmultiplegenomes.RAST.CDS.525 or Carnobacterium_maltaromaticum_A39_bc83__testmultiplegenomes.RAST.CDS.504) or (Carnobacterium_maltaromaticum_A39_bc83__testmultiplegenomes.RAST.CDS.504 or Carnobacterium_maltaromaticum_A39_bc83__testmultiplegenomes.RAST.CDS.525)

17. R05221, EC 2.7.1.156
   ATP + Adenosyl cobinamide -> ADP + H+ + Adenosyl cobinamide phosphate  (cytosol)
   Genes: unknown gene

18. R05222, EC 2.7.7.62
   GTP + Adenosyl cobinamide phosphate -> H+ + Diphosphate + Adenosine-GDP-cobinamide  (cytosol)
   Genes: unknown gene